One subsystem of AGORA2 Yersinia kristensenii ATCC 33638, a genome-scale metabolic model of Yersinia kristensenii ATCC 33638, version 2.01: 4 reactions and 5 genes.

- H2O + selenomethionine <=> 2-Oxobutanoate + Methaneselenol + Ammonium in the cytosol. Cystathionine Gamma-Lyase (EC 4.4.1.1), encoded by 527012.3.1065.peg.
- H2O + Se-Adenosylselenohomocysteine => Adenosine + Selenohomocysteine in the cytosol. Se-Adenosylselenohomocysteine Hydrolase (EC 3.3.1.1), encoded by g.2094.peg.678.
- Selenohomocysteine + L-serine => H2O + Selenocystathionine in the cytosol. Selanocystathionine Beta-Synthase (EC 4.2.1.22), encoded by g.2094.peg.87.
- ATP + H2O + Selenide => AMP + phosphate + Selenophosphate in the cytosol. Selenophosphate Synthase (EC 2.7.9.3), encoded by g.2094.peg.1210 or g.2094.peg.1943.

Subsystem: Selenoamino acid metabolism